C_symbiosum (DriesClose/Validation-PaRMMoSaHN): alkane biosynthesis II
Organism: an organism or community that the file does not name
33 reactions.

1. Butanoate:CoA ligase (AMP-forming), EC 6.2.1.3
   ATP + CoA + Butyrate → PPi + H+ + AMP + Butyryl-CoA  (cytosol)
   KEGG R01176; MetaNetX MNXR106852

2. Palmitate:CoA ligase (AMP-forming), EC 6.2.1.3
   ATP + CoA + Palmitate → PPi + H+ + AMP + Palmitoyl-CoA  (cytosol)
   KEGG R01280; MetaNetX MNXR99153

3. FACOAL140(ISO), EC 6.2.1.3
   ATP + CoA + fa1 → PPi + AMP + fa1coa  (cytosol)

4. FACOAL150(anteiso), EC 6.2.1.3
   ATP + CoA + fa4 → PPi + AMP + fa4coa  (cytosol)

5. FACOAL150(ISO), EC 6.2.1.3
   ATP + CoA + fa3 → PPi + AMP + fa3coa  (cytosol)

6. FACOAL160(ISO), EC 6.2.1.3
   ATP + CoA + fa6 → PPi + AMP + fa6coa  (cytosol)

7. FACOAL170(anteiso), EC 6.2.1.3
   ATP + CoA + fa12 → PPi + AMP + fa12coa  (cytosol)

8. FACOAL170(ISO), EC 6.2.1.3
   ATP + CoA + fa11 → PPi + AMP + fa11coa  (cytosol)

9. acyl-coenzyme A ligase, EC 6.2.1.3
   ATP + CoA + Myristic acid → PPi + H+ + AMP + Myristoyl-CoA  (cytosol)

10. fatty-acid-CoA ligase (decanoate transport via vectoral Co-A coupling), EC 6.2.1.3
   ATP [cytosol] + CoA [cytosol] + H+ [extracellular space] + Decanoate [extracellular space] → PPi [cytosol] + 2 H+ [cytosol] + AMP [cytosol] + Decanoyl-CoA [cytosol]

11. fatty-acid-CoA ligase (dodecanoate transport via vectoral Co-A coupling), EC 6.2.1.3
   ATP [cytosol] + CoA [cytosol] + H+ [extracellular space] + ddca [extracellular space] → PPi [cytosol] + 2 H+ [cytosol] + AMP [cytosol] + Lauroyl-CoA [cytosol]

12. fatty-acid-CoA ligase (tetradecanoate transport via vectoral Co-A coupling), EC 6.2.1.3
   ATP [cytosol] + CoA [cytosol] + H+ [extracellular space] + Myristic acid [extracellular space] → PPi [cytosol] + 2 H+ [cytosol] + AMP [cytosol] + Myristoyl-CoA [cytosol]

13. fatty-acid-CoA ligase (tetradecenoate transport via vectoral Co-A coupling), EC 6.2.1.3
   ATP [cytosol] + CoA [cytosol] + H+ [extracellular space] + tetradecenoate [extracellular space] → PPi [cytosol] + H+ [cytosol] + AMP [cytosol] + Tetradecenoyl-CoA [cytosol]

14. fatty-acid-CoA ligase (hexadecanoate transport via vectoral Co-A coupling), EC 6.2.1.3
   ATP [cytosol] + CoA [cytosol] + H+ [extracellular space] + Palmitate [extracellular space] → PPi [cytosol] + 2 H+ [cytosol] + AMP [cytosol] + Palmitoyl-CoA [cytosol]

15. fatty-acid-CoA ligase (hexadecenoate transport via vectoral Co-A coupling), EC 6.2.1.3
   ATP [cytosol] + CoA [cytosol] + H+ [extracellular space] + hexadecenoate [extracellular space] → PPi [cytosol] + H+ [cytosol] + AMP [cytosol] + Hexadecenoyl-CoA [cytosol]

16. fatty-acid-CoA ligase (octadecanoate transport via vectoral Co-A coupling), EC 6.2.1.3
   ATP [cytosol] + CoA [cytosol] + H+ [extracellular space] + ocdca [extracellular space] → PPi [cytosol] + 2 H+ [cytosol] + AMP [cytosol] + strcoa [cytosol]

17. fatty-acid-CoA ligase (octadecenoate transport via vectoral Co-A coupling), EC 6.2.1.3
   ATP [cytosol] + CoA [cytosol] + H+ [extracellular space] + octadecenoate [extracellular space] → PPi [cytosol] + H+ [cytosol] + AMP [cytosol] + Octadecenoyl-CoA [cytosol]

18. fatty-acid-CoA ligase (hexanoate transport via vectoral Co-A coupling), EC 6.2.1.3
   ATP [cytosol] + CoA [cytosol] + H+ [extracellular space] + Hexanoate [extracellular space] → PPi [cytosol] + 2 H+ [cytosol] + AMP [cytosol] + Hexanoyl-CoA [cytosol]

19. fatty-acid-CoA ligase (octanoate transport via vectoral Co-A coupling), EC 6.2.1.3
   ATP [cytosol] + CoA [cytosol] + H+ [extracellular space] + octanoate [extracellular space] → PPi [cytosol] + 2 H+ [cytosol] + AMP [cytosol] + Octanoyl-CoA [cytosol]

20. octanoyl-CoA ligase, EC 6.2.1.3
   ATP + CoA + octanoate → PPi + H+ + AMP + Octanoyl-CoA  (cytosol)
   MetaNetX MNXR99205

21. fatty-acid--CoA ligase (octadecynoate), EC 6.2.1.3
   ATP + CoA + octadecynoate → PPi + AMP + Octadecynoyl-CoA  (cytosol)

22. acyl-coenzyme A ligase, EC 6.2.1.3
   ATP + CoA + ocdca → PPi + H+ + AMP + strcoa  (cytosol)
   MetaNetX MNXR99164

23. acyl-coenzyme A ligase, EC 6.2.1.3
   ATP + CoA + ddca → PPi + H+ + AMP + Lauroyl-CoA  (cytosol)
   MetaNetX MNXR120051

24. fatty-acid--CoA ligase (decanoate), peroxisomal, EC 6.2.1.3
   ATP + CoA + Decanoate → PPi + H+ + AMP + Decanoyl-CoA  (cytosol)
   MetaNetX MNXR118203

25. fatty-acid--CoA ligase (Iso-C16:1), EC 6.2.1.3
   ATP + CoA + Fatty acid (Iso-C16:1) ⇌ PPi + H+ + AMP + Iso-C16:1 CoA  (cytosol)

26. fatty-acid--CoA ligase (anteiso-C17:1), EC 6.2.1.3
   ATP + CoA + Fatty acid (Anteiso-C17:1) ⇌ PPi + H+ + AMP + Anteiso-C17:1 CoA  (cytosol)

27. fatty-acid--CoA ligase (Iso-C17:1), EC 6.2.1.3
   ATP + CoA + Fatty acid (Iso-C17:1) ⇌ PPi + H+ + AMP + Iso-C17:1 CoA  (cytosol)

28. fatty-acid--CoA ligase (Iso-C14:0), EC 6.2.1.3
   ATP + CoA + fa1 → PPi + AMP + Iso-C14:0 CoA  (cytosol)

29. fatty-acid--CoA ligase (anteiso-C15:0), EC 6.2.1.3
   ATP + CoA + fa4 → PPi + AMP + Anteiso-C15:0 CoA  (cytosol)

30. fatty-acid--CoA ligase (Iso-C15:0), EC 6.2.1.3
   ATP + CoA + fa3 → PPi + AMP + Iso-C15:0 CoA  (cytosol)

31. fatty-acid--CoA ligase (Iso-C16:0), EC 6.2.1.3
   ATP + CoA + fa6 → PPi + AMP + Iso-C16:0 CoA  (cytosol)

32. fatty-acid--CoA ligase (Iso-C17:0), EC 6.2.1.3
   ATP + CoA + fa11 → PPi + AMP + Iso-C17:0 CoA  (cytosol)

33. acyl coa transferase (c18:1(c9)), EC 6.2.1.3
   ATP + CoA + Oleate → PPi + H+ + AMP + cis-octadec-9-enoyl-coa  (cytosol)
   MetaNetX MNXR122919